Pathway: Fatty acid metabolism - Burkholderia mallei BMQ
KEGG pathway bmaq01212
Organism: Burkholderia mallei BMQ (Prokaryotes > Bacteria > Betaproteobacteria > Burkholderia)
Genes are placed on KEGG's reference pathway by orthology. The organism may not use every step.
Class: Pathway map

## Fatty acid biosynthesis, elongation (module M00083, complete in this genome)
(1) Acetyl-[acyl-carrier protein] + Malonyl-[acyl-carrier protein] => Acetoacetyl-[acp]. Acetyl-[acyl-carrier protein] + Malonyl-[acyl-carrier protein] <=> Acetoacetyl-[acp] + CO2 + Acyl-carrier protein (R04355, EC 2.3.1.179). Catalysed by 3-oxoacyl-[acyl-carrier-protein] synthase II: fabF (DM76_1897), DM76_3259.
(2) Acetoacetyl-[acp] => (3R)-3-Hydroxybutanoyl-[acyl-carrier protein]. (3R)-3-Hydroxybutanoyl-[acyl-carrier protein] + NADP+ <=> Acetoacetyl-[acp] + NADPH + H+ (R04533, EC 1.1.1.100). Catalysed by 3-oxoacyl-[acyl-carrier protein] reductase: fabG (DM76_1895), DM76_2154, DM76_2541, DM76_3514, DM76_4856.
(3) (3R)-3-Hydroxybutanoyl-[acyl-carrier protein] => But-2-enoyl-[acyl-carrier protein]. (3R)-3-Hydroxybutanoyl-[acyl-carrier protein] <=> But-2-enoyl-[acyl-carrier protein] + H2O (R04428, EC 4.2.1.59). Catalysed by 3-hydroxyacyl-[acyl-carrier-protein] dehydratase: fabZ (DM76_174).
(4) But-2-enoyl-[acyl-carrier protein] => Butyryl-[acp]. Butyryl-[acp] + NAD+ <=> But-2-enoyl-[acyl-carrier protein] + NADH + H+ (R04429, EC 1.3.1.9). Catalysed by enoyl-[acyl-carrier protein] reductase I: fabI (DM76_234), DM76_3382; enoyl-[acyl-carrier protein] reductase / trans-2-enoyl-CoA reductase (NAD+): DM76_2075. Alternatively: Butyryl-[acp] + NADP+ <=> But-2-enoyl-[acyl-carrier protein] + NADPH + H+ (R04430, EC 1.3.1.10). Catalysed by enoyl-[acyl-carrier protein] reductase I: fabI, DM76_3382.
(5) Butyryl-[acp] + Malonyl-[acyl-carrier protein] => 3-Oxohexanoyl-[acp]. Butyryl-[acp] + Malonyl-[acyl-carrier protein] <=> 3-Oxohexanoyl-[acp] + CO2 + Acyl-carrier protein (R04952, EC 2.3.1.179). Catalysed by 3-oxoacyl-[acyl-carrier-protein] synthase II: fabF, DM76_3259.
(6) 3-Oxohexanoyl-[acp] => (3R)-3-Hydroxyhexanoyl-[acyl-carrier protein]. (3R)-3-Hydroxyhexanoyl-[acyl-carrier protein] + NADP+ <=> 3-Oxohexanoyl-[acp] + NADPH + H+ (R04953, EC 1.1.1.100). Catalysed by 3-oxoacyl-[acyl-carrier protein] reductase: fabG, DM76_2154, DM76_2541, DM76_3514, DM76_4856.
(7) (3R)-3-Hydroxyhexanoyl-[acyl-carrier protein] => trans-Hex-2-enoyl-[acp]. (3R)-3-Hydroxyhexanoyl-[acyl-carrier protein] <=> trans-Hex-2-enoyl-[acp] + H2O (R04954, EC 4.2.1.59). Catalysed by 3-hydroxyacyl-[acyl-carrier-protein] dehydratase: fabZ.
(8) trans-Hex-2-enoyl-[acp] => Hexanoyl-[acp]. Hexanoyl-[acp] + NAD+ <=> trans-Hex-2-enoyl-[acp] + NADH + H+ (R04955, EC 1.3.1.9). Catalysed by enoyl-[acyl-carrier protein] reductase I: fabI, DM76_3382; enoyl-[acyl-carrier protein] reductase / trans-2-enoyl-CoA reductase (NAD+): DM76_2075. Alternatively: Hexanoyl-[acp] + NADP+ <=> trans-Hex-2-enoyl-[acp] + NADPH + H+ (R04956, EC 1.3.1.10). Catalysed by enoyl-[acyl-carrier protein] reductase I: fabI, DM76_3382.
(9) Hexanoyl-[acp] + Malonyl-[acyl-carrier protein] => 3-Oxooctanoyl-[acp]. Hexanoyl-[acp] + Malonyl-[acyl-carrier protein] <=> 3-Oxooctanoyl-[acp] + CO2 + Acyl-carrier protein (R04957, EC 2.3.1.179). Catalysed by 3-oxoacyl-[acyl-carrier-protein] synthase II: fabF, DM76_3259.
(10) 3-Oxooctanoyl-[acp] => (3R)-3-Hydroxyoctanoyl-[acyl-carrier protein]. (3R)-3-Hydroxyoctanoyl-[acyl-carrier protein] + NADP+ <=> 3-Oxooctanoyl-[acp] + NADPH + H+ (R04536, EC 1.1.1.100). Catalysed by 3-oxoacyl-[acyl-carrier protein] reductase: fabG, DM76_2154, DM76_2541, DM76_3514, DM76_4856.
(11) (3R)-3-Hydroxyoctanoyl-[acyl-carrier protein] => trans-Oct-2-enoyl-[acp]. (3R)-3-Hydroxyoctanoyl-[acyl-carrier protein] <=> trans-Oct-2-enoyl-[acp] + H2O (R04537, EC 4.2.1.59). Catalysed by 3-hydroxyacyl-[acyl-carrier-protein] dehydratase: fabZ.
(12) trans-Oct-2-enoyl-[acp] => Octanoyl-[acp]. Octanoyl-[acp] + NAD+ <=> trans-Oct-2-enoyl-[acp] + NADH + H+ (R04958, EC 1.3.1.9). Catalysed by enoyl-[acyl-carrier protein] reductase I: fabI, DM76_3382; enoyl-[acyl-carrier protein] reductase / trans-2-enoyl-CoA reductase (NAD+): DM76_2075. Alternatively: Octanoyl-[acp] + NADP+ <=> trans-Oct-2-enoyl-[acp] + NADPH + H+ (R04959, EC 1.3.1.10). Catalysed by enoyl-[acyl-carrier protein] reductase I: fabI, DM76_3382.
(13) Octanoyl-[acp] + Malonyl-[acyl-carrier protein] => 3-Oxodecanoyl-[acp]. Octanoyl-[acp] + Malonyl-[acyl-carrier protein] <=> 3-Oxodecanoyl-[acp] + CO2 + Acyl-carrier protein (R04960, EC 2.3.1.179). Catalysed by 3-oxoacyl-[acyl-carrier-protein] synthase II: fabF, DM76_3259.
(14) 3-Oxodecanoyl-[acp] => (3R)-3-Hydroxydecanoyl-[acyl-carrier protein]. (3R)-3-Hydroxydecanoyl-[acyl-carrier protein] + NADP+ <=> 3-Oxodecanoyl-[acp] + NADPH (R04534, EC 1.1.1.100). Catalysed by 3-oxoacyl-[acyl-carrier protein] reductase: fabG, DM76_2154, DM76_2541, DM76_3514, DM76_4856.
(15) (3R)-3-Hydroxydecanoyl-[acyl-carrier protein] => trans-Dec-2-enoyl-[acp]. (3R)-3-Hydroxydecanoyl-[acyl-carrier protein] <=> trans-Dec-2-enoyl-[acp] + H2O (R04535, EC 4.2.1.59). Catalysed by 3-hydroxyacyl-[acyl-carrier-protein] dehydratase: fabZ.
(16) trans-Dec-2-enoyl-[acp] => Decanoyl-[acp]. Decanoyl-[acp] + NAD+ <=> trans-Dec-2-enoyl-[acp] + NADH + H+ (R04961, EC 1.3.1.9). Catalysed by enoyl-[acyl-carrier protein] reductase I: fabI, DM76_3382; enoyl-[acyl-carrier protein] reductase / trans-2-enoyl-CoA reductase (NAD+): DM76_2075. Alternatively: Decanoyl-[acp] + NADP+ <=> trans-Dec-2-enoyl-[acp] + NADPH + H+ (R04962, EC 1.3.1.10). Catalysed by enoyl-[acyl-carrier protein] reductase I: fabI, DM76_3382.
(17) Decanoyl-[acp] + Malonyl-[acyl-carrier protein] => 3-Oxododecanoyl-[acp]. Decanoyl-[acp] + Malonyl-[acyl-carrier protein] <=> 3-Oxododecanoyl-[acp] + CO2 + Acyl-carrier protein (R04963, EC 2.3.1.179). Catalysed by 3-oxoacyl-[acyl-carrier-protein] synthase II: fabF, DM76_3259.
(18) 3-Oxododecanoyl-[acp] => (3R)-3-Hydroxydodecanoyl-[acyl-carrier protein]. (3R)-3-Hydroxydodecanoyl-[acyl-carrier protein] + NADP+ <=> 3-Oxododecanoyl-[acp] + NADPH + H+ (R04964, EC 1.1.1.100). Catalysed by 3-oxoacyl-[acyl-carrier protein] reductase: fabG, DM76_2154, DM76_2541, DM76_3514, DM76_4856.
(19) (3R)-3-Hydroxydodecanoyl-[acyl-carrier protein] => trans-Dodec-2-enoyl-[acp]. (3R)-3-Hydroxydodecanoyl-[acyl-carrier protein] <=> trans-Dodec-2-enoyl-[acp] + H2O (R04965, EC 4.2.1.59). Catalysed by 3-hydroxyacyl-[acyl-carrier-protein] dehydratase: fabZ.
(20) trans-Dodec-2-enoyl-[acp] => Dodecanoyl-[acyl-carrier protein]. Dodecanoyl-[acyl-carrier protein] + NAD+ <=> trans-Dodec-2-enoyl-[acp] + NADH + H+ (R04724, EC 1.3.1.9). Catalysed by enoyl-[acyl-carrier protein] reductase I: fabI, DM76_3382; enoyl-[acyl-carrier protein] reductase / trans-2-enoyl-CoA reductase (NAD+): DM76_2075. Alternatively: Dodecanoyl-[acyl-carrier protein] + NADP+ <=> trans-Dodec-2-enoyl-[acp] + NADPH + H+ (R04725, EC 1.3.1.10). Catalysed by enoyl-[acyl-carrier protein] reductase I: fabI, DM76_3382.
(21) Dodecanoyl-[acyl-carrier protein] + Malonyl-[acyl-carrier protein] => 3-Oxotetradecanoyl-[acp]. Dodecanoyl-[acyl-carrier protein] + Malonyl-[acyl-carrier protein] <=> 3-Oxotetradecanoyl-[acp] + CO2 + Acyl-carrier protein (R04726, EC 2.3.1.179). Catalysed by 3-oxoacyl-[acyl-carrier-protein] synthase II: fabF, DM76_3259.
(22) 3-Oxotetradecanoyl-[acp] => (3R)-3-Hydroxytetradecanoyl-[acyl-carrier protein]. (3R)-3-Hydroxytetradecanoyl-[acyl-carrier protein] + NADP+ <=> 3-Oxotetradecanoyl-[acp] + NADPH + H+ (R04566, EC 1.1.1.100). Catalysed by 3-oxoacyl-[acyl-carrier protein] reductase: fabG, DM76_2154, DM76_2541, DM76_3514, DM76_4856.
(23) (3R)-3-Hydroxytetradecanoyl-[acyl-carrier protein] => trans-Tetradec-2-enoyl-[acp]. (3R)-3-Hydroxytetradecanoyl-[acyl-carrier protein] <=> trans-Tetradec-2-enoyl-[acp] + H2O (R04568, EC 4.2.1.59). Catalysed by 3-hydroxyacyl-[acyl-carrier-protein] dehydratase: fabZ.
(24) trans-Tetradec-2-enoyl-[acp] => Tetradecanoyl-[acp]. Tetradecanoyl-[acp] + NAD+ <=> trans-Tetradec-2-enoyl-[acp] + NADH + H+ (R04966, EC 1.3.1.9). Catalysed by enoyl-[acyl-carrier protein] reductase I: fabI, DM76_3382; enoyl-[acyl-carrier protein] reductase / trans-2-enoyl-CoA reductase (NAD+): DM76_2075. Alternatively: Tetradecanoyl-[acp] + NADP+ <=> trans-Tetradec-2-enoyl-[acp] + NADPH + H+ (R04967, EC 1.3.1.10). Catalysed by enoyl-[acyl-carrier protein] reductase I: fabI, DM76_3382.
(25) Tetradecanoyl-[acp] + Malonyl-[acyl-carrier protein] => 3-Oxohexadecanoyl-[acp]. Tetradecanoyl-[acp] + Malonyl-[acyl-carrier protein] <=> 3-Oxohexadecanoyl-[acp] + CO2 + Acyl-carrier protein (R04968, EC 2.3.1.179). Catalysed by 3-oxoacyl-[acyl-carrier-protein] synthase II: fabF, DM76_3259.
(26) 3-Oxohexadecanoyl-[acp] => (3R)-3-Hydroxypalmitoyl-[acyl-carrier protein]. (3R)-3-Hydroxypalmitoyl-[acyl-carrier protein] + NADP+ <=> 3-Oxohexadecanoyl-[acp] + NADPH + H+ (R04543, EC 1.1.1.100). Catalysed by 3-oxoacyl-[acyl-carrier protein] reductase: fabG, DM76_2154, DM76_2541, DM76_3514, DM76_4856.
(27) (3R)-3-Hydroxypalmitoyl-[acyl-carrier protein] => trans-Hexadec-2-enoyl-[acp]. (3R)-3-Hydroxypalmitoyl-[acyl-carrier protein] <=> trans-Hexadec-2-enoyl-[acp] + H2O (R04544, EC 4.2.1.59). Catalysed by 3-hydroxyacyl-[acyl-carrier-protein] dehydratase: fabZ.
(28) trans-Hexadec-2-enoyl-[acp] => Hexadecanoyl-[acp]. Hexadecanoyl-[acp] + NAD+ <=> trans-Hexadec-2-enoyl-[acp] + NADH + H+ (R04969, EC 1.3.1.9). Catalysed by enoyl-[acyl-carrier protein] reductase I: fabI, DM76_3382; enoyl-[acyl-carrier protein] reductase / trans-2-enoyl-CoA reductase (NAD+): DM76_2075. Alternatively: Hexadecanoyl-[acp] + NADP+ <=> trans-Hexadec-2-enoyl-[acp] + NADPH + H+ (R04970, EC 1.3.1.10). Catalysed by enoyl-[acyl-carrier protein] reductase I: fabI, DM76_3382.

## beta-Oxidation (module M00087, complete in this genome)
(1) Palmitoyl-CoA => trans-Hexadec-2-enoyl-CoA. Palmitoyl-CoA + FAD <=> trans-Hexadec-2-enoyl-CoA + FADH2 (R01279, EC 1.3.8.7, 1.3.8.8). Catalysed by acyl-CoA dehydrogenase: DM76_1016, DM76_2615, DM76_412, DM76_4178; long-chain-acyl-CoA dehydrogenase: DM76_1152.
(2) trans-Hexadec-2-enoyl-CoA <=> (S)-3-Hydroxyhexadecanoyl-CoA. (S)-3-Hydroxyhexadecanoyl-CoA <=> trans-Hexadec-2-enoyl-CoA + H2O (R04738, EC 4.2.1.17). Catalysed by enoyl-CoA hydratase: DM76_4822; 3-hydroxyacyl-CoA dehydrogenase / enoyl-CoA hydratase / 3-hydroxybutyryl-CoA epimerase: DM76_1150.
(3) (S)-3-Hydroxyhexadecanoyl-CoA <=> 3-Oxopalmitoyl-CoA. (S)-3-Hydroxyhexadecanoyl-CoA + NAD+ <=> 3-Oxopalmitoyl-CoA + NADH + H+ (R04737, EC 1.1.1.35). Catalysed by 3-hydroxyacyl-CoA dehydrogenase / enoyl-CoA hydratase / 3-hydroxybutyryl-CoA epimerase: DM76_1150; 3-hydroxyacyl-CoA dehydrogenase: DM76_1580, DM76_54, DM76_774.
(4) 3-Oxopalmitoyl-CoA <=> Tetradecanoyl-CoA + Acetyl-CoA. Tetradecanoyl-CoA + Acetyl-CoA <=> CoA + 3-Oxopalmitoyl-CoA (R03991, EC 2.3.1.16). Catalysed by acetyl-CoA acyltransferase: DM76_1581.
(5) Tetradecanoyl-CoA => trans-Tetradec-2-enoyl-CoA. Tetradecanoyl-CoA + FAD <=> trans-Tetradec-2-enoyl-CoA + FADH2 (R03990, EC 1.3.8.7, 1.3.8.8). Catalysed by acyl-CoA dehydrogenase: DM76_1016, DM76_2615, DM76_412, DM76_4178; long-chain-acyl-CoA dehydrogenase: DM76_1152.
(6) trans-Tetradec-2-enoyl-CoA <=> (S)-3-Hydroxytetradecanoyl-CoA. (S)-3-Hydroxytetradecanoyl-CoA <=> trans-Tetradec-2-enoyl-CoA + H2O (R04740, EC 4.2.1.17). Catalysed by enoyl-CoA hydratase: DM76_4822; 3-hydroxyacyl-CoA dehydrogenase / enoyl-CoA hydratase / 3-hydroxybutyryl-CoA epimerase: DM76_1150.
(7) (S)-3-Hydroxytetradecanoyl-CoA <=> 3-Oxotetradecanoyl-CoA. (S)-3-Hydroxytetradecanoyl-CoA + NAD+ <=> 3-Oxotetradecanoyl-CoA + NADH (R04739, EC 1.1.1.35). Catalysed by 3-hydroxyacyl-CoA dehydrogenase / enoyl-CoA hydratase / 3-hydroxybutyryl-CoA epimerase: DM76_1150; 3-hydroxyacyl-CoA dehydrogenase: DM76_1580, DM76_54, DM76_774.
(8) 3-Oxotetradecanoyl-CoA <=> Lauroyl-CoA + Acetyl-CoA. Lauroyl-CoA + Acetyl-CoA <=> CoA + 3-Oxotetradecanoyl-CoA (R03858, EC 2.3.1.16). Catalysed by acetyl-CoA acyltransferase: DM76_1581.
(9) Lauroyl-CoA => 2-trans-Dodecenoyl-CoA. Lauroyl-CoA + FAD <=> 2-trans-Dodecenoyl-CoA + FADH2 (R03857, EC 1.3.8.7, 1.3.8.8). Catalysed by acyl-CoA dehydrogenase: DM76_1016, DM76_2615, DM76_412, DM76_4178; long-chain-acyl-CoA dehydrogenase: DM76_1152.
(10) 2-trans-Dodecenoyl-CoA <=> (S)-3-Hydroxydodecanoyl-CoA. (S)-3-Hydroxydodecanoyl-CoA <=> 2-trans-Dodecenoyl-CoA + H2O (R04170, EC 4.2.1.17). Catalysed by enoyl-CoA hydratase: DM76_4822; 3-hydroxyacyl-CoA dehydrogenase / enoyl-CoA hydratase / 3-hydroxybutyryl-CoA epimerase: DM76_1150.
(11) (S)-3-Hydroxydodecanoyl-CoA <=> 3-Oxododecanoyl-CoA. (S)-3-Hydroxydodecanoyl-CoA + NAD+ <=> 3-Oxododecanoyl-CoA + NADH + H+ (R04741, EC 1.1.1.35). Catalysed by 3-hydroxyacyl-CoA dehydrogenase / enoyl-CoA hydratase / 3-hydroxybutyryl-CoA epimerase: DM76_1150; 3-hydroxyacyl-CoA dehydrogenase: DM76_1580, DM76_54, DM76_774.
(12) 3-Oxododecanoyl-CoA <=> Decanoyl-CoA + Acetyl-CoA. Decanoyl-CoA + Acetyl-CoA <=> CoA + 3-Oxododecanoyl-CoA (R04742, EC 2.3.1.16). Catalysed by acetyl-CoA acyltransferase: DM76_1581.
(13) Decanoyl-CoA => trans-Dec-2-enoyl-CoA. Decanoyl-CoA + FAD <=> trans-Dec-2-enoyl-CoA + FADH2 (R04754, EC 1.3.8.7, 1.3.8.8). Catalysed by acyl-CoA dehydrogenase: DM76_1016, DM76_2615, DM76_412, DM76_4178; long-chain-acyl-CoA dehydrogenase: DM76_1152.
(14) trans-Dec-2-enoyl-CoA <=> (S)-Hydroxydecanoyl-CoA. (S)-Hydroxydecanoyl-CoA <=> trans-Dec-2-enoyl-CoA + H2O (R04744, EC 4.2.1.17). Catalysed by enoyl-CoA hydratase: DM76_4822; 3-hydroxyacyl-CoA dehydrogenase / enoyl-CoA hydratase / 3-hydroxybutyryl-CoA epimerase: DM76_1150.
(15) (S)-Hydroxydecanoyl-CoA <=> 3-Oxodecanoyl-CoA. (S)-Hydroxydecanoyl-CoA + NAD+ <=> 3-Oxodecanoyl-CoA + NADH + H+ (R04743, EC 1.1.1.35). Catalysed by 3-hydroxyacyl-CoA dehydrogenase: DM76_1580, DM76_54, DM76_774.
(16) 3-Oxodecanoyl-CoA <=> Octanoyl-CoA + Acetyl-CoA. Octanoyl-CoA + Acetyl-CoA <=> CoA + 3-Oxodecanoyl-CoA (R03778, EC 2.3.1.16). Catalysed by acetyl-CoA acyltransferase: DM76_1581.
(17) Octanoyl-CoA => trans-Oct-2-enoyl-CoA. Octanoyl-CoA + FAD <=> trans-Oct-2-enoyl-CoA + FADH2 (R03777, EC 1.3.8.7, 1.3.8.8). Catalysed by acyl-CoA dehydrogenase: DM76_1016, DM76_2615, DM76_412, DM76_4178; long-chain-acyl-CoA dehydrogenase: DM76_1152.
(18) trans-Oct-2-enoyl-CoA <=> (S)-3-Hydroxyoctanoyl-CoA. (S)-3-Hydroxyoctanoyl-CoA <=> trans-Oct-2-enoyl-CoA + H2O (R04746, EC 4.2.1.17). Catalysed by enoyl-CoA hydratase: DM76_4822; 3-hydroxyacyl-CoA dehydrogenase / enoyl-CoA hydratase / 3-hydroxybutyryl-CoA epimerase: DM76_1150.
(19) (S)-3-Hydroxyoctanoyl-CoA <=> 3-Oxooctanoyl-CoA. (S)-3-Hydroxyoctanoyl-CoA + NAD+ <=> 3-Oxooctanoyl-CoA + NADH + H+ (R04745, EC 1.1.1.35). Catalysed by 3-hydroxyacyl-CoA dehydrogenase / enoyl-CoA hydratase / 3-hydroxybutyryl-CoA epimerase: DM76_1150; 3-hydroxyacyl-CoA dehydrogenase: DM76_1580, DM76_54, DM76_774.
(20) 3-Oxooctanoyl-CoA <=> Hexanoyl-CoA + Acetyl-CoA. Hexanoyl-CoA + Acetyl-CoA <=> CoA + 3-Oxooctanoyl-CoA (R04747, EC 2.3.1.16). Catalysed by acetyl-CoA acyltransferase: DM76_1581.
(21) Hexanoyl-CoA => trans-Hex-2-enoyl-CoA. Hexanoyl-CoA + FAD <=> trans-Hex-2-enoyl-CoA + FADH2 (R04751, EC 1.3.8.7, 1.3.8.8). Catalysed by acyl-CoA dehydrogenase: DM76_1016, DM76_2615, DM76_412, DM76_4178; long-chain-acyl-CoA dehydrogenase: DM76_1152.
(22) trans-Hex-2-enoyl-CoA <=> (S)-Hydroxyhexanoyl-CoA. (S)-Hydroxyhexanoyl-CoA <=> trans-Hex-2-enoyl-CoA + H2O (R04749, EC 4.2.1.17). Catalysed by enoyl-CoA hydratase: DM76_4822; 3-hydroxyacyl-CoA dehydrogenase / enoyl-CoA hydratase / 3-hydroxybutyryl-CoA epimerase: DM76_1150.
(23) (S)-Hydroxyhexanoyl-CoA <=> 3-Oxohexanoyl-CoA. (S)-Hydroxyhexanoyl-CoA + NAD+ <=> 3-Oxohexanoyl-CoA + NADH + H+ (R04748, EC 1.1.1.35). Catalysed by 3-hydroxyacyl-CoA dehydrogenase / enoyl-CoA hydratase / 3-hydroxybutyryl-CoA epimerase: DM76_1150; 3-hydroxyacyl-CoA dehydrogenase: DM76_1580, DM76_54, DM76_774.
(24) 3-Oxohexanoyl-CoA <=> Butanoyl-CoA + Acetyl-CoA. Acetyl-CoA + Butanoyl-CoA <=> CoA + 3-Oxohexanoyl-CoA (R01177, EC 2.3.1.16, 2.3.1.9). Catalysed by acetyl-CoA C-acetyltransferase: DM76_1151, DM76_3148, DM76_3153, DM76_52, DM76_585; acetyl-CoA acyltransferase: DM76_1581.
(25) Butanoyl-CoA <=> Crotonoyl-CoA. Butanoyl-CoA + FAD <=> FADH2 + Crotonoyl-CoA (R01175, EC 1.3.8.7). Catalysed by acyl-CoA dehydrogenase: DM76_1016, DM76_2615, DM76_412, DM76_4178.
(26) Crotonoyl-CoA <=> (S)-3-Hydroxybutanoyl-CoA. (S)-3-Hydroxybutanoyl-CoA <=> Crotonoyl-CoA + H2O (R03026, EC 4.2.1.17). Catalysed by enoyl-CoA hydratase: DM76_4822; 3-hydroxyacyl-CoA dehydrogenase / enoyl-CoA hydratase / 3-hydroxybutyryl-CoA epimerase: DM76_1150.
(27) (S)-3-Hydroxybutanoyl-CoA <=> Acetoacetyl-CoA. (S)-3-Hydroxybutanoyl-CoA + NAD+ <=> Acetoacetyl-CoA + NADH + H+ (R01975, EC 1.1.1.35). Catalysed by 3-hydroxyacyl-CoA dehydrogenase / enoyl-CoA hydratase / 3-hydroxybutyryl-CoA epimerase: DM76_1150; 3-hydroxyacyl-CoA dehydrogenase: DM76_1580, DM76_54, DM76_774.
(28) Acetoacetyl-CoA <=> Acetyl-CoA. 2 Acetyl-CoA <=> CoA + Acetoacetyl-CoA (R00238, EC 2.3.1.16, 2.3.1.9). Catalysed by acetyl-CoA C-acetyltransferase: DM76_1151, DM76_3148, DM76_3153, DM76_52, DM76_585; acetyl-CoA acyltransferase: DM76_1581.

## Fatty acid biosynthesis, initiation (module M00082, complete in this genome)
(1) Acetyl-CoA => Malonyl-CoA. ATP + Acetyl-CoA + HCO3- <=> ADP + Orthophosphate + Malonyl-CoA (R00742, EC 6.4.1.2). Catalysed by acetyl-CoA carboxylase, biotin carboxylase subunit: accC (DM76_4599), accC (DM76_675); acetyl-CoA carboxylase carboxyl transferase subunit alpha: accA (DM76_276); acetyl-CoA carboxylase carboxyl transferase subunit beta: accD (DM76_3993); acetyl-CoA carboxylase biotin carboxyl carrier protein: DM76_4600, accB (DM76_674).
(2) Malonyl-CoA => Malonyl-[acyl-carrier protein]. Malonyl-CoA + Acyl-carrier protein <=> CoA + Malonyl-[acyl-carrier protein] (R01626, EC 2.3.1.39). Catalysed by [acyl-carrier-protein] S-malonyltransferase: fabD (DM76_1894), mdcH (DM76_2708).
(3) From the substrate of step 1: Acetyl-CoA => Acetyl-[acyl-carrier protein]. Reaction R01624. No gene is listed for this step.
(4) Acetyl-[acyl-carrier protein] + Malonyl-[acyl-carrier protein] => Acetoacetyl-[acp]. Reaction R04355 (fabF, DM76_3259), as in step 1 of module M00083.
Alternative to steps 3-4: Acetyl-CoA + Malonyl-[acyl-carrier protein] => Acetoacetyl-[acp]. Acetyl-CoA + Malonyl-[acyl-carrier protein] <=> Acetoacetyl-[acp] + CoA + CO2 (R10707, EC 2.3.1.180). Catalysed by 3-oxoacyl-[acyl-carrier-protein] synthase III: fabH (DM76_1893), fabH (DM76_894), fabH (DM76_896).

## Further reactions
Hexadecanoic acid => Palmitoyl-CoA. ATP + Hexadecanoic acid + CoA <=> AMP + Palmitoyl-CoA + Diphosphate (R01280, EC 6.2.1.3). Catalysed by long-chain-fatty-acid---CoA ligase: DM76_1740, DM76_3108, DM76_3749.
Hexadecanoyl-[acp] => 3-Oxostearoyl-[acp]. Hexadecanoyl-[acp] + Malonyl-[acyl-carrier protein] <=> 3-Oxostearoyl-[acp] + Acyl-carrier protein + CO2 (R07762, EC 2.3.1.179). Catalysed by 3-oxoacyl-[acyl-carrier-protein] synthase II: fabF, DM76_3259.
3-Oxostearoyl-[acp] => (3R)-3-Hydroxyoctadecanoyl-[acyl-carrier protein]. 3-Oxostearoyl-[acp] + NADPH + H+ <=> (3R)-3-Hydroxyoctadecanoyl-[acyl-carrier protein] + NADP+ (R07763, EC 1.1.1.100). Catalysed by 3-oxoacyl-[acyl-carrier protein] reductase: fabG, DM76_2154, DM76_2541, DM76_3514, DM76_4856.
(3R)-3-Hydroxyoctadecanoyl-[acyl-carrier protein] => (2E)-Octadecenoyl-[acp]. (3R)-3-Hydroxyoctadecanoyl-[acyl-carrier protein] <=> (2E)-Octadecenoyl-[acp] + H2O (R07764, EC 2.3.1.-, 4.2.1.-). Catalysed by 3-hydroxyacyl-[acyl-carrier-protein] dehydratase: fabZ.
(2E)-Octadecenoyl-[acp] => Octadecanoyl-[acyl-carrier protein]. (2E)-Octadecenoyl-[acp] + NADH + H+ <=> Octadecanoyl-[acyl-carrier protein] + NAD+ (R07765, EC 1.3.1.9). Catalysed by enoyl-[acyl-carrier protein] reductase I: fabI, DM76_3382.
Links Stearoyl-CoA and Oleoyl-CoA. Stearoyl-CoA + 2 Ferrocytochrome b5 + Oxygen + 2 H+ <=> Oleoyl-CoA + 2 Ferricytochrome b5 + 2 H2O (R02222, EC 1.14.19.1). Catalysed by stearoyl-CoA desaturase (Delta-9 desaturase): DM76_343.

## Modules complete in this genome
beta-Oxidation, acyl-CoA synthesis (M00086)
Fatty acid biosynthesis, initiation (M00082)
Fatty acid biosynthesis, elongation (M00083)
beta-Oxidation (M00087)
